GCA_000165735.1 (dienerlab/2026_strain_course): PWY-6151-GS
Organism: an organism or community that the file does not name
4 reactions and 2 genes.

1. 5-Methyltetrahydropteroyltri-L-glutamate:L-homocysteine S-methyltransferase, EC 2.1.1.14
   Homocysteine + 5-Methyltetrahydropteroyltri-L-glutamate => L-Methionine + Tetrahydropteroyltri-L-glutamate  (cytosol)

2. ATP:L-methionine S-adenosyltransferase, EC 2.5.1.6
   H2O + ATP + L-Methionine => PPi + Phosphate + H+ + S-Adenosyl-L-methionine  (cytosol)
   Genes: GL538208_1_577

3. 5-methyltetrahydropteroyltri-L-glutamate:L-selenohomocysteine Se-methyltransferase, EC 2.1.1.13
   5-Methyltetrahydropteroyltri-L-glutamate + Selenohomocysteine <=> Tetrahydropteroyltri-L-glutamate + Selenomethionine  (cytosol)
   Genes: GL538208_1_817

4. ATP:L-selenomethione S-adenosyltransferase, EC 2.5.1.6
   H2O + ATP + Selenomethionine => PPi + Phosphate + H+ + Se-Adenosylselenomethionine  (cytosol)
   Genes: GL538208_1_577